59750.5 (emmamglass/ProbioticsAndWomensHealth): Fatty acid biosynthesis
Organism: Mycolicibacterium wolinskyi
43 reactions and 115 genes.
The model file names no subsystems; reactions are grouped by the subsystem or pathway that their identifiers have in BiGG, VMH, KEGG or MetaCyc, so a group may be only a fragment of its pathway.
Gene identifiers with a prefix, such as halo:BWR19_05590, appear to be sequence matches in KEGG and can belong to other species.

1. (3R)-3-Hydroxypalmitoyl-[acyl-carrier-protein]:NADP+ oxidoreductase (rxn31257_c), EC 1.1.1.100, 2.3.1.85, 2.3.1.86
   R-3-hydroxypalmitoyl-acyl-carrierprotein- + NADP + 2 H+ <=> 3-oxohexadecanoyl-acp + NADPH  (cytosol)
   Genes: halo:BWR19_05590 or sti:Sthe_3439 or ppy:PPE_04871 or myv:G155_09905 or mkn:MKAN_15770 or cwo:Cwoe_2839 or acta:C1701_00160 or mdx:BTO20_35055 or cau:Caur_3262 or mmar:MODMU_1763 or cpho:CPHO_02950 or mgo:AFA91_01460 or msm:MSMEG_6011 or pcaf:DSC91_007185 or dwd:DSCW_59070 or msm:MSMEG_3823 or msm:MSMEG_0372 or hdl:HALDL1_15560 or tbi:Tbis_2524 or brw:GOP56_10450 or let:O77CONTIG1_02949 or aab:A4R43_40055 or myv:G155_20325 or msa:Mycsm_04166 or sdv:BN159_1659 or ndk:I601_3219 or hqi:H9L05_06265 or msa:Mycsm_05104 or rop:ROP_20510 or mdx:BTO20_10440 or dwd:DSCW_59060 or myv:G155_05125 or salt:AO058_12060 or pko:PKOR_18575 or mpli:E1742_23205 or pzh:CX676_07525 or mavi:RC58_11765 or mgro:FZ046_08265 or ppoa:BJK05_12730 or mdx:BTO20_08315 or myv:G155_10625 or aba:Acid345_0265 or mch:Mchl_0336 or nno:NONO_c23190 or pyg:AWM70_19180 or bfm:BP422_06270 or myv:G155_20720 or hali:BV210_08305 or mgo:AFA91_01800 or mdx:BTO20_24185 or mmal:CKJ54_08635 or amd:AMED_4941 or pao:Pat9b_5550 or tpro:Ga0080559_TMP772 or rul:UC8_13170 or mft:XA26_08030 or mmed:Mame_03697 or sacg:FDZ84_06455 or halg:HUG10_15610 or bph:Bphy_0342 or mno:Mnod_3437 or ndk:I601_0570 or myv:G155_18785 or rhod:AOT96_05900 or mauu:NCTC10437_00966

2. 3-oxoacyl-[acyl-carrier-protein] synthase (rxn31276_c), EC 2.3.1.179, 2.3.1.180, 2.3.1.41
   Myristoyl-ACP + Malonyl-acyl-carrierprotein- <=> CO2 + 3-oxohexadecanoyl-acp + ACP  (cytosol)
   Genes: cpho:CPHO_02950 or myv:G155_20325 or mtj:J112_20430 or fjo:Fjoh_4313 or msm:MSMEG_1204 or pfla:Pflav_056890

3. Fatty-Acyl-Acp Hydrolase (N-C8:0) (rxn34727_c), EC 3.1.2.-, 3.1.2.14
   Octanoyl-ACP + H2O <=> octanoate + ACP + H+  (cytosol)
   Genes: tep:TepRe1_2353

4. Fatty-Acyl-Acp Hydrolase (N-C10:0) (rxn34719_c), EC 3.1.2.-, 3.1.2.14
   Decanoyl-ACP + H2O <=> Decanoate + H+ + ACP  (cytosol)
   Genes: tep:TepRe1_2353

5. 3.1.2.21-RXN (rxn37968_c), EC 3.1.2.14
   Dodecanoyl-ACP + H2O <=> ddca + H+ + ACP  (cytosol)
   Genes: tep:TepRe1_2353

6. Acetoacetyl-[Acyl-Carrier Protein] Synthase (rxn37965_c), EC 2.3.1.179, 2.3.1.180, 2.3.1.41
   Acetyl-ACP + Malonyl-acyl-carrierprotein- <=> CO2 + Acetoacetyl-ACP + ACP  (cytosol)
   Genes: cpho:CPHO_02950 or myv:G155_20325 or mtj:J112_20430 or fjo:Fjoh_4313 or msm:MSMEG_1204 or pfla:Pflav_056890

7. (3R)-3-Hydroxybutanoyl-[acyl-carrier protein]:NADP+ oxidoreductase (rxn31254_c), EC 1.1.1.100, 2.3.1.85, 2.3.1.86
   (R)-3-Hydroxybutanoyl-[acyl-carrier protein] + NADP <=> Acetoacetyl-ACP + NADPH  (cytosol)
   Genes: halo:BWR19_05590 or sti:Sthe_3439 or ppy:PPE_04871 or myv:G155_09905 or mkn:MKAN_15770 or cwo:Cwoe_2839 or acta:C1701_00160 or mdx:BTO20_35055 or cau:Caur_3262 or mmar:MODMU_1763 or cpho:CPHO_02950 or mgo:AFA91_01460 or msm:MSMEG_6011 or pcaf:DSC91_007185 or dwd:DSCW_59070 or msm:MSMEG_3823 or msm:MSMEG_0372 or hdl:HALDL1_15560 or tbi:Tbis_2524 or brw:GOP56_10450 or let:O77CONTIG1_02949 or aab:A4R43_40055 or myv:G155_20325 or msa:Mycsm_04166 or sdv:BN159_1659 or ndk:I601_3219 or hqi:H9L05_06265 or msa:Mycsm_05104 or rop:ROP_20510 or mdx:BTO20_10440 or dwd:DSCW_59060 or myv:G155_05125 or salt:AO058_12060 or pko:PKOR_18575 or mpli:E1742_23205 or pzh:CX676_07525 or mavi:RC58_11765 or mgro:FZ046_08265 or ppoa:BJK05_12730 or mdx:BTO20_08315 or myv:G155_10625 or aba:Acid345_0265 or mch:Mchl_0336 or nno:NONO_c23190 or pyg:AWM70_19180 or bfm:BP422_06270 or myv:G155_20720 or hali:BV210_08305 or mgo:AFA91_01800 or mdx:BTO20_24185 or mmal:CKJ54_08635 or amd:AMED_4941 or pao:Pat9b_5550 or tpro:Ga0080559_TMP772 or rul:UC8_13170 or mft:XA26_08030 or mmed:Mame_03697 or sacg:FDZ84_06455 or halg:HUG10_15610 or bph:Bphy_0342 or mno:Mnod_3437 or ndk:I601_0570 or myv:G155_18785 or rhod:AOT96_05900 or mauu:NCTC10437_00966

8. 3-Oxoacyl-[Acyl-Carrier-Protein] Synthase Homolog (rxn30096_c), EC 2.3.1.-, 2.3.1.179, 2.3.1.41
   hexadecanoyl-acp + H+ + Malonyl-acyl-carrierprotein- <=> 3-Oxostearoyl-[acp] + CO2 + ACP  (cytosol)
   Genes: cpho:CPHO_02950 or myv:G155_20325 or mtj:J112_20430 or fjo:Fjoh_4313 or msm:MSMEG_1204 or pfla:Pflav_056890

9. Beta-Ketoacyl-Acp Synthetase (rxn38490_c), EC 2.3.1.179, 2.3.1.180, 2.3.1.41
   Dodecanoyl-ACP + Malonyl-acyl-carrierprotein- <=> CO2 + 3-oxotetradecanoyl-acp + ACP  (cytosol)
   Genes: cpho:CPHO_02950 or myv:G155_20325 or mtj:J112_20430 or fjo:Fjoh_4313 or msm:MSMEG_1204 or pfla:Pflav_056890

10. 3-Oxo-Meristoyl-[Acyl-Carrier Protein] Reductase (rxn38492_c), EC 1.1.1.100, 2.3.1.85, 2.3.1.86
   HMA + NADP <=> 3-oxotetradecanoyl-acp + NADPH  (cytosol)
   Genes: halo:BWR19_05590 or sti:Sthe_3439 or ppy:PPE_04871 or myv:G155_09905 or mkn:MKAN_15770 or cwo:Cwoe_2839 or acta:C1701_00160 or mdx:BTO20_35055 or cau:Caur_3262 or mmar:MODMU_1763 or cpho:CPHO_02950 or mgo:AFA91_01460 or msm:MSMEG_6011 or pcaf:DSC91_007185 or dwd:DSCW_59070 or msm:MSMEG_3823 or msm:MSMEG_0372 or hdl:HALDL1_15560 or tbi:Tbis_2524 or brw:GOP56_10450 or let:O77CONTIG1_02949 or aab:A4R43_40055 or myv:G155_20325 or msa:Mycsm_04166 or sdv:BN159_1659 or ndk:I601_3219 or hqi:H9L05_06265 or msa:Mycsm_05104 or rop:ROP_20510 or mdx:BTO20_10440 or dwd:DSCW_59060 or myv:G155_05125 or salt:AO058_12060 or pko:PKOR_18575 or mpli:E1742_23205 or pzh:CX676_07525 or mavi:RC58_11765 or mgro:FZ046_08265 or ppoa:BJK05_12730 or mdx:BTO20_08315 or myv:G155_10625 or aba:Acid345_0265 or mch:Mchl_0336 or nno:NONO_c23190 or pyg:AWM70_19180 or bfm:BP422_06270 or myv:G155_20720 or hali:BV210_08305 or mgo:AFA91_01800 or mdx:BTO20_24185 or mmal:CKJ54_08635 or amd:AMED_4941 or pao:Pat9b_5550 or tpro:Ga0080559_TMP772 or rul:UC8_13170 or mft:XA26_08030 or mmed:Mame_03697 or sacg:FDZ84_06455 or halg:HUG10_15610 or bph:Bphy_0342 or mno:Mnod_3437 or ndk:I601_0570 or myv:G155_18785 or rhod:AOT96_05900 or mauu:NCTC10437_00966

11. 3-oxo-dodecanoyl-[acyl-carrier protein] synthase (rxn38487_c), EC 2.3.1.179, 2.3.1.180, 2.3.1.41
   Decanoyl-ACP + Malonyl-acyl-carrierprotein- <=> CO2 + 3-oxododecanoyl-acp + ACP  (cytosol)
   Genes: cpho:CPHO_02950 or myv:G155_20325 or mtj:J112_20430 or fjo:Fjoh_4313 or msm:MSMEG_1204 or pfla:Pflav_056890

12. 3-Oxo-Dodecanoyl-[Acyl-Carrier Protein] Reductase (rxn38489_c), EC 1.1.1.100, 2.3.1.85, 2.3.1.86
   D-3-Hydroxydodecanoyl-[acp] + NADP <=> 3-oxododecanoyl-acp + NADPH  (cytosol)
   Genes: halo:BWR19_05590 or sti:Sthe_3439 or ppy:PPE_04871 or myv:G155_09905 or mkn:MKAN_15770 or cwo:Cwoe_2839 or acta:C1701_00160 or mdx:BTO20_35055 or cau:Caur_3262 or mmar:MODMU_1763 or cpho:CPHO_02950 or mgo:AFA91_01460 or msm:MSMEG_6011 or pcaf:DSC91_007185 or dwd:DSCW_59070 or msm:MSMEG_3823 or msm:MSMEG_0372 or hdl:HALDL1_15560 or tbi:Tbis_2524 or brw:GOP56_10450 or let:O77CONTIG1_02949 or aab:A4R43_40055 or myv:G155_20325 or msa:Mycsm_04166 or sdv:BN159_1659 or ndk:I601_3219 or hqi:H9L05_06265 or msa:Mycsm_05104 or rop:ROP_20510 or mdx:BTO20_10440 or dwd:DSCW_59060 or myv:G155_05125 or salt:AO058_12060 or pko:PKOR_18575 or mpli:E1742_23205 or pzh:CX676_07525 or mavi:RC58_11765 or mgro:FZ046_08265 or ppoa:BJK05_12730 or mdx:BTO20_08315 or myv:G155_10625 or aba:Acid345_0265 or mch:Mchl_0336 or nno:NONO_c23190 or pyg:AWM70_19180 or bfm:BP422_06270 or myv:G155_20720 or hali:BV210_08305 or mgo:AFA91_01800 or mdx:BTO20_24185 or mmal:CKJ54_08635 or amd:AMED_4941 or pao:Pat9b_5550 or tpro:Ga0080559_TMP772 or rul:UC8_13170 or mft:XA26_08030 or mmed:Mame_03697 or sacg:FDZ84_06455 or halg:HUG10_15610 or bph:Bphy_0342 or mno:Mnod_3437 or ndk:I601_0570 or myv:G155_18785 or rhod:AOT96_05900 or mauu:NCTC10437_00966

13. FabD (rxn30156_c), EC 2.3.1.39, 2.3.1.85, 2.3.1.86
   H+ + Malonyl-CoA + ACP <=> CoA + Malonyl-acyl-carrierprotein-  (cytosol)
   Genes: cpho:CPHO_02950 or myv:G155_20325 or mft:XA26_37910 or mdx:BTO20_07205

14. 3-oxo-decanoyl-[acyl-carrier protein] synthase (rxn38486_c), EC 2.3.1.179, 2.3.1.180, 2.3.1.41
   Octanoyl-ACP + Malonyl-acyl-carrierprotein- <=> CO2 + 3-oxodecanoyl-acp + ACP  (cytosol)
   Genes: cpho:CPHO_02950 or myv:G155_20325 or mtj:J112_20430 or fjo:Fjoh_4313 or msm:MSMEG_1204 or pfla:Pflav_056890

15. (3R)-3-Hydroxydecanoyl-[acyl-carrier-protein]:NADP+ oxidoreductase (rxn31255_c), EC 1.1.1.100, 2.3.1.85, 2.3.1.86
   (R)-3-Hydroxydecanoyl-[acyl-carrier protein] + NADP <=> 3-oxodecanoyl-acp + NADPH + H+  (cytosol)
   Genes: halo:BWR19_05590 or sti:Sthe_3439 or ppy:PPE_04871 or myv:G155_09905 or mkn:MKAN_15770 or cwo:Cwoe_2839 or acta:C1701_00160 or mdx:BTO20_35055 or cau:Caur_3262 or mmar:MODMU_1763 or cpho:CPHO_02950 or mgo:AFA91_01460 or msm:MSMEG_6011 or pcaf:DSC91_007185 or dwd:DSCW_59070 or msm:MSMEG_3823 or msm:MSMEG_0372 or hdl:HALDL1_15560 or tbi:Tbis_2524 or brw:GOP56_10450 or let:O77CONTIG1_02949 or aab:A4R43_40055 or myv:G155_20325 or msa:Mycsm_04166 or sdv:BN159_1659 or ndk:I601_3219 or hqi:H9L05_06265 or msa:Mycsm_05104 or rop:ROP_20510 or mdx:BTO20_10440 or dwd:DSCW_59060 or myv:G155_05125 or salt:AO058_12060 or pko:PKOR_18575 or mpli:E1742_23205 or pzh:CX676_07525 or mavi:RC58_11765 or mgro:FZ046_08265 or ppoa:BJK05_12730 or mdx:BTO20_08315 or myv:G155_10625 or aba:Acid345_0265 or mch:Mchl_0336 or nno:NONO_c23190 or pyg:AWM70_19180 or bfm:BP422_06270 or myv:G155_20720 or hali:BV210_08305 or mgo:AFA91_01800 or mdx:BTO20_24185 or mmal:CKJ54_08635 or amd:AMED_4941 or pao:Pat9b_5550 or tpro:Ga0080559_TMP772 or rul:UC8_13170 or mft:XA26_08030 or mmed:Mame_03697 or sacg:FDZ84_06455 or halg:HUG10_15610 or bph:Bphy_0342 or mno:Mnod_3437 or ndk:I601_0570 or myv:G155_18785 or rhod:AOT96_05900 or mauu:NCTC10437_00966

16. 3-oxoacyl-[acyl-carrier-protein] synthase III, beta-ketoacyl-ACP synthase III / 3-ketoacyl-acyl carrier protein synthase III (KAS III) (rxn31225_c), EC 2.3.1.179, 2.3.1.180, 2.3.1.38
   Acetyl-CoA + ACP <=> CoA + Acetyl-ACP  (cytosol)
   Genes: cpho:CPHO_02950 or myv:G155_20325

17. 3-oxo-hexanoyl-[acyl-carrier protein] synthase (rxn38482_c), EC 2.3.1.179, 2.3.1.180, 2.3.1.41
   Butyryl-ACP + Malonyl-acyl-carrierprotein- <=> CO2 + 3-Oxohexanoyl-[acp] + ACP  (cytosol)
   Genes: cpho:CPHO_02950 or myv:G155_20325 or mtj:J112_20430 or fjo:Fjoh_4313 or msm:MSMEG_1204 or pfla:Pflav_056890

18. 3-Hydroxyhexanoyl-[Acyl-Carrier Protein] Reductase (rxn38484_c), EC 1.1.1.100, 2.3.1.85, 2.3.1.86
   D-3-Hydroxyhexanoyl-[acp] + NADP <=> 3-Oxohexanoyl-[acp] + NADPH  (cytosol)
   Genes: halo:BWR19_05590 or sti:Sthe_3439 or ppy:PPE_04871 or myv:G155_09905 or mkn:MKAN_15770 or cwo:Cwoe_2839 or acta:C1701_00160 or mdx:BTO20_35055 or cau:Caur_3262 or mmar:MODMU_1763 or cpho:CPHO_02950 or mgo:AFA91_01460 or msm:MSMEG_6011 or pcaf:DSC91_007185 or dwd:DSCW_59070 or msm:MSMEG_3823 or msm:MSMEG_0372 or hdl:HALDL1_15560 or tbi:Tbis_2524 or brw:GOP56_10450 or let:O77CONTIG1_02949 or aab:A4R43_40055 or myv:G155_20325 or msa:Mycsm_04166 or sdv:BN159_1659 or ndk:I601_3219 or hqi:H9L05_06265 or msa:Mycsm_05104 or rop:ROP_20510 or mdx:BTO20_10440 or dwd:DSCW_59060 or myv:G155_05125 or salt:AO058_12060 or pko:PKOR_18575 or mpli:E1742_23205 or pzh:CX676_07525 or mavi:RC58_11765 or mgro:FZ046_08265 or ppoa:BJK05_12730 or mdx:BTO20_08315 or myv:G155_10625 or aba:Acid345_0265 or mch:Mchl_0336 or nno:NONO_c23190 or pyg:AWM70_19180 or bfm:BP422_06270 or myv:G155_20720 or hali:BV210_08305 or mgo:AFA91_01800 or mdx:BTO20_24185 or mmal:CKJ54_08635 or amd:AMED_4941 or pao:Pat9b_5550 or tpro:Ga0080559_TMP772 or rul:UC8_13170 or mft:XA26_08030 or mmed:Mame_03697 or sacg:FDZ84_06455 or halg:HUG10_15610 or bph:Bphy_0342 or mno:Mnod_3437 or ndk:I601_0570 or myv:G155_18785 or rhod:AOT96_05900 or mauu:NCTC10437_00966

19. 3-oxo-octanoyl-[acyl-carrier protein] synthase (rxn38485_c), EC 2.3.1.179, 2.3.1.180, 2.3.1.41
   H+ + Hexanoyl-ACP + Malonyl-acyl-carrierprotein- <=> CO2 + 3-oxooctanoyl-acp + ACP  (cytosol)
   Genes: cpho:CPHO_02950 or myv:G155_20325 or mtj:J112_20430 or fjo:Fjoh_4313 or msm:MSMEG_1204 or pfla:Pflav_056890

20. (3R)-3-Hydroxyoctanoyl-[acyl-carrier-protein]:NADP+ oxidoreductase (rxn31256_c), EC 1.1.1.100, 2.3.1.85, 2.3.1.86
   (R)-3-Hydroxyoctanoyl-[acyl-carrier protein] + NADP <=> 3-oxooctanoyl-acp + NADPH + H+  (cytosol)
   Genes: halo:BWR19_05590 or sti:Sthe_3439 or ppy:PPE_04871 or myv:G155_09905 or mkn:MKAN_15770 or cwo:Cwoe_2839 or acta:C1701_00160 or mdx:BTO20_35055 or cau:Caur_3262 or mmar:MODMU_1763 or cpho:CPHO_02950 or mgo:AFA91_01460 or msm:MSMEG_6011 or pcaf:DSC91_007185 or dwd:DSCW_59070 or msm:MSMEG_3823 or msm:MSMEG_0372 or hdl:HALDL1_15560 or tbi:Tbis_2524 or brw:GOP56_10450 or let:O77CONTIG1_02949 or aab:A4R43_40055 or myv:G155_20325 or msa:Mycsm_04166 or sdv:BN159_1659 or ndk:I601_3219 or hqi:H9L05_06265 or msa:Mycsm_05104 or rop:ROP_20510 or mdx:BTO20_10440 or dwd:DSCW_59060 or myv:G155_05125 or salt:AO058_12060 or pko:PKOR_18575 or mpli:E1742_23205 or pzh:CX676_07525 or mavi:RC58_11765 or mgro:FZ046_08265 or ppoa:BJK05_12730 or mdx:BTO20_08315 or myv:G155_10625 or aba:Acid345_0265 or mch:Mchl_0336 or nno:NONO_c23190 or pyg:AWM70_19180 or bfm:BP422_06270 or myv:G155_20720 or hali:BV210_08305 or mgo:AFA91_01800 or mdx:BTO20_24185 or mmal:CKJ54_08635 or amd:AMED_4941 or pao:Pat9b_5550 or tpro:Ga0080559_TMP772 or rul:UC8_13170 or mft:XA26_08030 or mmed:Mame_03697 or sacg:FDZ84_06455 or halg:HUG10_15610 or bph:Bphy_0342 or mno:Mnod_3437 or ndk:I601_0570 or myv:G155_18785 or rhod:AOT96_05900 or mauu:NCTC10437_00966

21. Acyl-Coenzyme A Ligase (rxn37337_c), EC 6.2.1.3
   Palmitate + ATP + CoA => PPi + AMP + H+ + Palmitoyl-CoA  (cytosol)
   Genes: sphp:LH20_14655 or mnv:MNVI_19610 or rca:Rcas_1775 or rha:RHA1_ro10229 or nad:NCTC11293_04202 or pset:THL1_3625 or kco:BWI95_19465 or actw:F7P10_00140 or myv:G155_18165 or mgro:FZ046_25530 or sve:SVEN_0876 or fri:FraEuI1c_5569 or bgm:CAL15_20670 or kal:KALB_7823 or scya:EJ357_40100 or aoi:AORI_6599 or mnv:MNVI_03050 or bma:BMA1134 or bxe:Bxe_C0867 or thef:E1B22_10310 or cai:Caci_4379 or bur:Bcep18194_C6739 or mft:XA26_42690 or mdu:MDUV_36740 or npe:Natpe_2156 or mft:XA26_02090 or bli:BL01325 or pdr:H681_12310 or asoc:CB4_02826 or azm:DM194_20050 or nno:NONO_c38320 or mdx:BTO20_33525 or pfl:PFL_3528 or mgi:Mflv_0027 or pdr:H681_12215

22. ACCOACr (rxn38011_c), EC 6.4.1.2
   ATP + Acetyl-CoA + H2CO3 => Malonyl-CoA + ADP + Phosphate + H+  (cytosol)
   Genes: msm:MSMEG_1807 or rbm:TEF_07015 or mcb:Mycch_3280 or mft:XA26_41220 or mvq:MYVA_1522 or lfr:LC40_0226

23. Fatty-Acid Synthase (rxn31323_c), EC 2.3.1.85, 2.3.1.86, 4.2.1.58
   (R)-3-Hydroxyoctanoyl-[acyl-carrier protein] <=> (2E)-Octenoyl-[acp] + H2O  (cytosol)
   Genes: cpho:CPHO_02950 or myv:G155_20325 or ote:Oter_4016

24. Trans Oct-2-Enoyl-[Acp] Reductase (rxn25746_c), EC 1.3.1.9, 2.3.1.86
   NAD + Octanoyl-ACP <=> NADH + H+ + (2E)-Octenoyl-[acp]  (cytosol)
   Genes: cpho:CPHO_02950 or myv:G155_20325 or ami:Amir_4851

25. Enoyl-[Acyl-Carrier-Protein] Reductase (Nadph) (N-C8:0) (rxn34718_c), EC 1.3.1.10, 1.3.1.39, 2.3.1.85
   NADPH + H+ + (2E)-Octenoyl-[acp] <=> NADP + Octanoyl-ACP  (cytosol)
   Genes: ami:Amir_4851

26. Fatty-Acid Synthase (rxn31326_c), EC 2.3.1.85, 2.3.1.86, 4.2.1.59
   HMA <=> (2E)-Tetradecenoyl-[acp] + H2O  (cytosol)
   Genes: cpho:CPHO_02950 or myv:G155_20325 or ote:Oter_4016

27. C-acyltransferase(decarboxylating, oxoacyl- and enoyl-reducing) (rxn31275_c), EC 1.3.1.9, 2.3.1.86
   NAD + Myristoyl-ACP <=> NADH + 2 H+ + (2E)-Tetradecenoyl-[acp]  (cytosol)
   Genes: cpho:CPHO_02950 or myv:G155_20325 or ami:Amir_4851

28. C-acyltransferase(decarboxylating, oxoacyl- and enoyl-reducing and (rxn30116_c), EC 1.3.1.10, 2.3.1.85
   NADP + Myristoyl-ACP <=> NADPH + 2 H+ + (2E)-Tetradecenoyl-[acp]  (cytosol)
   Genes: ami:Amir_4851

29. Fatty-Acid Synthase (rxn31322_c), EC 2.3.1.85, 2.3.1.86, 4.2.1.58
   D-3-Hydroxyhexanoyl-[acp] <=> H2O + (2E)-Hexenoyl-[acp]  (cytosol)
   Genes: cpho:CPHO_02950 or myv:G155_20325 or ote:Oter_4016

30. Trans Hex-2-Enoyl-[Acp]-Reductase (rxn25745_c), EC 1.3.1.9, 2.3.1.86
   Hexanoyl-ACP + NAD <=> (2E)-Hexenoyl-[acp] + NADH + H+  (cytosol)
   Genes: cpho:CPHO_02950 or myv:G155_20325 or ami:Amir_4851

31. Enoyl-[Acyl-Carrier-Protein] Reductase (Nadph) (N-C6:0) (rxn34717_c), EC 1.3.1.10, 1.3.1.39, 2.3.1.85
   NADPH + H+ + (2E)-Hexenoyl-[acp] <=> NADP + Hexanoyl-ACP  (cytosol)
   Genes: ami:Amir_4851

32. Fatty-Acid Synthase (rxn31327_c), EC 2.3.1.85, 2.3.1.86, 4.2.1.61
   2 H+ + R-3-hydroxypalmitoyl-acyl-carrierprotein- <=> H2O + (2E)-Hexadecenoyl-[acp]  (cytosol)
   Genes: cpho:CPHO_02950 or myv:G155_20325 or ote:Oter_4016

33. 2enoyl-acp reductase (c16:0) (rxn31277_c), EC 1.3.1.9, 2.3.1.86
   NAD + hexadecanoyl-acp <=> (2E)-Hexadecenoyl-[acp] + NADH + H+  (cytosol)
   Genes: cpho:CPHO_02950 or myv:G155_20325 or ami:Amir_4851

34. Hexadecanoyl-[Acyl-Carrier Protein:Malonyl-Coa (rxn31887_c), EC 1.3.1.10, 2.3.1.85
   NADPH + H+ + (2E)-Hexadecenoyl-[acp] <=> NADP + hexadecanoyl-acp  (cytosol)
   Genes: ami:Amir_4851

35. Fatty-Acid Synthase (rxn31324_c), EC 2.3.1.85, 2.3.1.86, 4.2.1.58
   (R)-3-Hydroxydecanoyl-[acyl-carrier protein] <=> H2O + H+ + (2E)-Decenoyl-[acp]  (cytosol)
   Genes: cpho:CPHO_02950 or myv:G155_20325 or ote:Oter_4016

36. 2enoyl-acp reductase (c10:0) (rxn31272_c), EC 1.3.1.9, 2.3.1.86
   NAD + Decanoyl-ACP <=> (2E)-Decenoyl-[acp] + NADH + 2 H+  (cytosol)
   Genes: cpho:CPHO_02950 or myv:G155_20325 or ami:Amir_4851

37. Enoyl-[Acyl-Carrier-Protein] Reductase (Nadph) (N-C10:0) (rxn34709_c), EC 1.3.1.10, 2.3.1.85
   NADPH + 2 H+ + (2E)-Decenoyl-[acp] <=> NADP + Decanoyl-ACP  (cytosol)
   Genes: ami:Amir_4851

38. Crotonoyl-[Acyl-Carrier-Protein] Hydratase (rxn31321_c), EC 4.2.1.58
   (R)-3-Hydroxybutanoyl-[acyl-carrier protein] <=> H2O + But-2-enoyl-[acyl-carrier protein]  (cytosol)
   Genes: cpho:CPHO_02950 or myv:G155_20325 or ote:Oter_4016

39. 2enoyl-acp reductase (c4:0) (rxn31253_c), EC 1.3.1.9, 2.3.1.86
   Butyryl-ACP + NAD <=> But-2-enoyl-[acyl-carrier protein] + NADH + 2 H+  (cytosol)
   Genes: cpho:CPHO_02950 or myv:G155_20325 or ami:Amir_4851

40. Enoyl-[Acyl-Carrier-Protein] Reductase (Nadph) (N-C4:0) (rxn34716_c), EC 1.3.1.10
   NADPH + 2 H+ + But-2-enoyl-[acyl-carrier protein] <=> NADP + Butyryl-ACP  (cytosol)
   Genes: ami:Amir_4851

41. Fatty-Acid Synthase (rxn31325_c), EC 2.3.1.85, 2.3.1.86, 4.2.1.58
   D-3-Hydroxydodecanoyl-[acp] <=> H2O + (2E)-Dodecenoyl-[acp]  (cytosol)
   Genes: cpho:CPHO_02950 or myv:G155_20325 or ote:Oter_4016

42. Trans Dodec-2-Enoyl-[Acp] Reductase (rxn25749_c), EC 1.3.1.9, 2.3.1.86
   NAD + Dodecanoyl-ACP <=> (2E)-Dodecenoyl-[acp] + NADH + 2 H+  (cytosol)
   Genes: cpho:CPHO_02950 or myv:G155_20325 or ami:Amir_4851

43. Enoyl-[Acyl-Carrier-Protein] Reductase (Nadph) (N-C12:0) (rxn34710_c), EC 1.3.1.10, 1.3.1.39, 2.3.1.85
   NADPH + 2 H+ + (2E)-Dodecenoyl-[acp] <=> NADP + Dodecanoyl-ACP  (cytosol)
   Genes: ami:Amir_4851